One subsystem of Achromobacter xylosoxidans EHA_G1407 (cristalzucsd/Achromobacter_xylosoxidans), a genome-scale metabolic model of Achromobacter xylosoxidans: 31 reactions and 74 genes.
The model file names no subsystems; reactions are grouped by the subsystem or pathway that their identifiers have in BiGG, VMH, KEGG or MetaCyc, so a group may be only a fragment of its pathway.

1. Glycerol-3-phosphate dehydrogenase (ubiquinone-8)
   Glycerol 3-phosphate + Ubiquinone-8 => Dihydroxyacetone phosphate + Ubiquinol-8  (cytoplasm)
   Genes: fig|222.368.peg.2198 or fig|222.368.peg.1070

2. Thioredoxin reductase (NADPH), EC 1.8.1.9, 1.6.4.5
   H+ + Oxidized thioredoxin + NADPH => NADP+ + Reduced thioredoxin  (cytoplasm)
   Genes: fig|222.368.peg.674 or fig|222.368.peg.2898 or fig|222.368.peg.2182 or fig|222.368.peg.2146

3. Nitrite Reductase (NADH), EC 1.7.1.4, 1.7.1.15
   5 H+ + 3 NADH + Nitrite => 3 NAD+ + Ammonium + 2 H2O  (cytoplasm)
   Genes: fig|222.368.peg.3982 and fig|222.368.peg.3981

4. NADH dehydrogenase (ubiquinone-8 )
   H+ + Ubiquinone-8 + NADH => NAD+ + Ubiquinol-8  (cytoplasm)
   Genes: fig|222.368.peg.1209 or (fig|222.368.peg.2516 and fig|222.368.peg.2517 and fig|222.368.peg.2518 and fig|222.368.peg.2519 and fig|222.368.peg.2520 and fig|222.368.peg.2521 and fig|222.368.peg.2522 and fig|222.368.peg.2523 and fig|222.368.peg.2524 and fig|222.368.peg.2525 and fig|222.368.peg.2526 and fig|222.368.peg.2527 and fig|222.368.peg.2528)

5. NAD(P) transhydrogenase (periplasm), EC 1.6.1.1
   2 H+ [periplasm] + NADP+ [cytoplasm] + NADH [cytoplasm] => 2 H+ [cytoplasm] + NAD+ [cytoplasm] + NADPH [cytoplasm]
   Genes: fig|222.368.peg.3794 and fig|222.368.peg.3792

6. ATP synthase (four protons for one ATP) (periplasm), EC 3.6.3.14
   4 H+ [periplasm] + ADP [cytoplasm] + Phosphate [cytoplasm] <=> 3 H+ [cytoplasm] + ATP [cytoplasm] + H2O [cytoplasm]
   Genes: fig|222.368.peg.686 and fig|222.368.peg.686 and fig|222.368.peg.686 and fig|222.368.peg.689 and fig|222.368.peg.690 and fig|222.368.peg.690 and (fig|222.368.peg.692 or fig|222.368.peg.692) and fig|222.368.peg.693

7. Glucose dehydrogenase (ubiquinone-8 as acceptor) (periplasm)
   H2O [periplasm] + D-Glucose [periplasm] + Ubiquinone-8 [cytoplasm] => H+ [periplasm] + D-Gluconate [periplasm] + Ubiquinol-8 [cytoplasm]
   Genes: fig|222.368.peg.5761

8. Cytochrome oxidase bd (ubiquinol-8: 2 protons) (periplasm)
   2 H+ [cytoplasm] + 0.5 O2 [cytoplasm] + Ubiquinol-8 [cytoplasm] => 2 H+ [periplasm] + H2O [cytoplasm] + Ubiquinone-8 [cytoplasm]
   Genes: (fig|222.368.peg.2794 or fig|222.368.peg.1334 or fig|222.368.peg.3491) and (fig|222.368.peg.2795 or fig|222.368.peg.1335 or fig|222.368.peg.3490) and fig|222.368.peg.3489

9. L-Lactate dehydrogenase (ubiquinone), EC 1.1.2.3
   Ubiquinone-8 + L-Lactate => Ubiquinol-8 + Pyruvate  (cytoplasm)
   Genes: fig|222.368.peg.333 or fig|222.368.peg.2007 or fig|222.368.peg.5748 or fig|222.368.peg.902 or fig|222.368.peg.1511 or fig|222.368.peg.10

10. Pyruvate oxidase
   H2O + Ubiquinone-8 + Pyruvate => Acetate + Ubiquinol-8 + CO2  (cytoplasm)
   Genes: fig|222.368.peg.3948

11. NADPH Quinone Reductase (Ubiquinone-8)
   H+ + Ubiquinone-8 + NADPH => Ubiquinol-8 + NADP+  (cytoplasm)
   Genes: fig|222.368.peg.2526 or fig|222.368.peg.2163 or fig|222.368.peg.2528 or fig|222.368.peg.2527

12. Polyphosphate kinase
   ATP + Diphosphate => Inorganic triphosphate + ADP  (cytoplasm)
   Genes: fig|222.368.peg.4710

13. Polyphosphate kinase
   Phosphate + ATP => ADP + Diphosphate  (cytoplasm)
   Genes: fig|222.368.peg.4710

14. D-lactate dehydrogenase
   Ubiquinone-8 + D-Lactate => Ubiquinol-8 + Pyruvate  (cytoplasm)
   Genes: fig|222.368.peg.1264

15. Quinol monooxygenase (Ubiquinol-8)
   2 O2 + Ubiquinol-8 => 2 H+ + 2 Superoxide anion + Ubiquinone-8  (cytoplasm)

16. Hydrogenase (ubiquinone-8: 2 protons) (periplasm)
   2 H+ [cytoplasm] + Ubiquinone-8 [cytoplasm] + Hydrogen [cytoplasm] => 2 H+ [periplasm] + Ubiquinol-8 [cytoplasm]
   Genes: fig|222.368.peg.2516 or fig|222.368.peg.2516

17. Cytochrome oxidase bo3 (ubiquinol-8: 4 protons) (periplasm)
   4 H+ [cytoplasm] + 0.5 O2 [cytoplasm] + Ubiquinol-8 [cytoplasm] => 4 H+ [periplasm] + H2O [cytoplasm] + Ubiquinone-8 [cytoplasm]
   Genes: (fig|222.368.peg.4599 or fig|222.368.peg.4003) and (fig|222.368.peg.4598 or fig|222.368.peg.4598 or fig|222.368.peg.4004) and (fig|222.368.peg.4600 or fig|222.368.peg.4002) and (fig|222.368.peg.4001 or fig|222.368.peg.4601)

18. Succinate dehydrogenase (irreversible)
   Ubiquinone-8 + Succinate => Ubiquinol-8 + Fumarate  (cytoplasm)
   Genes: fig|222.368.peg.3021 and fig|222.368.peg.3020 and fig|222.368.peg.3023 and fig|222.368.peg.3022 and fig|222.368.peg.3019 and fig|222.368.peg.3372

19. NADH dehydrogenase (ubiquinone-8 & 3 protons) (periplasm), EC 1.6.5.3
   4 H+ [cytoplasm] + Ubiquinone-8 [cytoplasm] + NADH [cytoplasm] => 3 H+ [periplasm] + NAD+ [cytoplasm] + Ubiquinol-8 [cytoplasm]
   Genes: fig|222.368.peg.3058

20. Crotonobetaine-CoA Ligase
   Crotonobetaine + ATP + CoA => ADP + Phosphate + Crotonobetainyl-CoA  (cytoplasm)
   Genes: fig|222.368.peg.5718

21. Carnityl-CoA dehydratse, EC 4.2.1.149
   L-Carnitinyl-CoA <=> H2O + Crotonobetainyl-CoA  (cytoplasm)
   Genes: fig|222.368.peg.3270

22. D-Carnitine-CoA Ligase
   ATP + D-Carnitine + CoA => ADP + Phosphate + D-carnitinyl-CoA  (cytoplasm)
   Genes: fig|222.368.peg.5718

23. Carnitine-CoA racemase, EC 5.1.1
   L-Carnitinyl-CoA <=> D-carnitinyl-CoA  (cytoplasm)
   Genes: fig|222.368.peg.3270

24. Carnitine-CoA Ligase
   ATP + L-Carnitine + CoA => ADP + Phosphate + L-Carnitinyl-CoA  (cytoplasm)
   Genes: fig|222.368.peg.5718

25. Formate dehydrogenase (quinone-8) (periplasm)
   2 H+ [cytoplasm] + Formate [periplasm] + Ubiquinone-8 [cytoplasm] => H+ [periplasm] + Ubiquinol-8 [cytoplasm] + CO2 [periplasm]
   Genes: fig|222.368.peg.642 and (fig|222.368.peg.643 or fig|222.368.peg.643) and fig|222.368.peg.644

26. NAD transhydrogenase, EC 1.6.1.3, 1.6.1.2, 1.6.1.1
   NAD+ + NADPH => NADP+ + NADH  (cytoplasm)
   Genes: fig|222.368.peg.3794 and fig|222.368.peg.3793 and fig|222.368.peg.3792

27. Glycerol-3-phosphate dehydrogenase (demethylmenaquinone-8), EC 1.1.99.5
   Glycerol 3-phosphate + 2-Demethylmenaquinone 8 => Dihydroxyacetone phosphate + 2-Demethylmenaquinol 8  (cytoplasm)
   Genes: fig|222.368.peg.3480

28. Dimethyl sulfoxide reductase (Demethylmenaquinol 8)
   2-Demethylmenaquinol 8 + Dimethyl sulfoxide => 2-Demethylmenaquinone 8 + H2O + Dimethyl sulfide  (cytoplasm)
   Genes: fig|222.368.peg.1973 and fig|222.368.peg.1972 and fig|222.368.peg.1971

29. Hydrogenase (Demethylmenaquinone-8: 2 protons) (periplasm), EC 1.18.99.1
   2 H+ [cytoplasm] + 2-Demethylmenaquinone 8 [cytoplasm] + Hydrogen [cytoplasm] => 2 H+ [periplasm] + 2-Demethylmenaquinol 8 [cytoplasm]
   Genes: fig|222.368.peg.1973

30. Trimethylamine N-oxide reductase (demethylmenaquinol 8) (periplasm)
   H+ [periplasm] + Trimethylamine N-oxide [periplasm] + 2-Demethylmenaquinol 8 [cytoplasm] => H2O [periplasm] + Trimethylamine [periplasm] + 2-Demethylmenaquinone 8 [cytoplasm]
   Genes: fig|222.368.peg.1975 and fig|222.368.peg.1976

31. Dimethyl sulfoxide reductase (Demethylmenaquinol 8) (periplasm)
   Dimethyl sulfoxide [periplasm] + 2-Demethylmenaquinol 8 [cytoplasm] => H2O [periplasm] + Dimethyl sulfide [periplasm] + 2-Demethylmenaquinone 8 [cytoplasm]
   Genes: fig|222.368.peg.1976 and fig|222.368.peg.1975

Subsystem: Oxidative Phosphorylation